One subsystem of Eubacterium hallii DSM 3353 (cgj-tang/MAMBO_MCMC_run), a genome-scale metabolic model of Anaerobutyricum hallii DSM 3353: 15 reactions and 4 genes.
The model file names no subsystems; reactions are grouped by the subsystem or pathway that their identifiers have in BiGG, VMH, KEGG or MetaCyc, so a group may be only a fragment of its pathway.

reaction | equation | compartment | EC | gene rule | PMID
Hydrolysis of L-alanyl-L-aspartate | L-alanyl-L-aspartate + H2O ⇌ L-alanine + L-aspartate(1-) | cytosol | 3.4.11.23 | (0000000.0.peg.201 [g59] and 0000000.0.peg.2524 [g60]) or 0000000.0.peg.554 [g61] or 0000000.0.peg.906 [g62] | -
Hydrolysis of L-alanyl-L-glutamine | L-alanyl-L-glutamine + H2O ⇌ L-alanine + L-glutamine | cytosol | 3.4.11.23 | (0000000.0.peg.201 [g59] and 0000000.0.peg.2524 [g60]) or 0000000.0.peg.554 [g61] or 0000000.0.peg.906 [g62] | -
Hydrolysis of L-alanyl-L-glutamate | L-alanyl-L-glutamate + H2O ⇌ L-alanine + L-glutamate(1-) | cytosol | 3.4.11.23 | (0000000.0.peg.201 [g59] and 0000000.0.peg.2524 [g60]) or 0000000.0.peg.554 [g61] or 0000000.0.peg.906 [g62] | -
Hydrolysis of L-alanylglycine | L-alanylglycine + H2O ⇌ L-alanine + Glycine | cytosol | 3.4.11.23 | (0000000.0.peg.201 [g59] and 0000000.0.peg.2524 [g60]) or 0000000.0.peg.554 [g61] or 0000000.0.peg.906 [g62] | -
Hydrolysis of L-alanyl-L-histidine | L-alanyl-L-histidine + H2O ⇌ L-alanine + L-histidine | cytosol | 3.4.11.23 | (0000000.0.peg.201 [g59] and 0000000.0.peg.2524 [g60]) or 0000000.0.peg.554 [g61] or 0000000.0.peg.906 [g62] | -
Hydrolysis of L-alanyl-L-leucine | L-alanyl-L-leucine + H2O ⇌ L-alanine + L-leucine | cytosol | 3.4.11.23 | (0000000.0.peg.201 [g59] and 0000000.0.peg.2524 [g60]) or 0000000.0.peg.554 [g61] or 0000000.0.peg.906 [g62] | -
Hydrolysis of L-alanyl-L-threonine | L-alanyl-L-threonine + H2O ⇌ L-alanine + L-threonine | cytosol | 3.4.11.23 | (0000000.0.peg.201 [g59] and 0000000.0.peg.2524 [g60]) or 0000000.0.peg.554 [g61] or 0000000.0.peg.906 [g62] | -
Hydrolysis of L-methionyl-L-alanine | H2O + L-methionyl-L-alanine ⇌ L-alanine + L-methionine | cytosol | 3.4.11.23 | (0000000.0.peg.201 [g59] and 0000000.0.peg.2524 [g60]) or 0000000.0.peg.554 [g61] or 0000000.0.peg.906 [g62] | -
Hydrolysis of Glycyl-L-methionine | Glycyl-L-methionine + H2O ⇌ Glycine + L-methionine | cytosol | 3.4.11.23 | (0000000.0.peg.201 [g59] and 0000000.0.peg.2524 [g60]) or 0000000.0.peg.554 [g61] or 0000000.0.peg.906 [g62] | -
Hydrolysis of Glycyl-L-asparagine | Glycyl-L-asparagine + H2O ⇌ L-asparagine + Glycine | cytosol | 3.4.11.23 | (0000000.0.peg.201 [g59] and 0000000.0.peg.2524 [g60]) or 0000000.0.peg.554 [g61] or 0000000.0.peg.906 [g62] | -
Hydrolysis of Glycyl-L-aspartate | Glycyl-L-aspartate + H2O ⇌ L-aspartate(1-) + Glycine | cytosol | 3.4.11.23 | (0000000.0.peg.201 [g59] and 0000000.0.peg.2524 [g60]) or 0000000.0.peg.554 [g61] or 0000000.0.peg.906 [g62] | -
Hydrolysis of Glycyl-L-glutamine | Glycyl-L-glutamine + H2O ⇌ L-glutamine + Glycine | cytosol | 3.4.11.23 | (0000000.0.peg.201 [g59] and 0000000.0.peg.2524 [g60]) or 0000000.0.peg.554 [g61] or 0000000.0.peg.906 [g62] | -
Hydrolysis of Glycyl-L-glutamate | Glycyl-L-glutamate + H2O ⇌ L-glutamate(1-) + Glycine | cytosol | 3.4.11.23 | (0000000.0.peg.201 [g59] and 0000000.0.peg.2524 [g60]) or 0000000.0.peg.554 [g61] or 0000000.0.peg.906 [g62] | -
Hydrolysis of Glycyl-L-tyrosine | Glycyl-L-tyrosine + H2O ⇌ Glycine + L-tyrosine | cytosol | 3.4.11.23 | (0000000.0.peg.201 [g59] and 0000000.0.peg.2524 [g60]) or 0000000.0.peg.554 [g61] or 0000000.0.peg.906 [g62] | -
Gly-Cys aminopeptidase | Gly-Cys + H2O → L-cysteine + Glycine | cytosol | - | (0000000.0.peg.201 [g59] and 0000000.0.peg.2524 [g60]) or 0000000.0.peg.554 [g61] or 0000000.0.peg.906 [g62] | -

Subsystem: Peptide metabolism